De Novo Triacylglycerol Biosynthesis TG(14:1(9Z)/22:0/20:3(5Z,8Z,11Z)) (SMP0154201, PW155870)

Organism: Bos taurus
Category: Metabolite Pathway / Metabolic
Propagated by homology from SMP0020744

Description:
A triglyceride (TG, triacylglycerol, TAG, or triacylglyceride) is an ester derived from glycerol and three fatty acids. Triglycerides are the main constituents of body fat in humans and other animals, as well as vegetable fat. They are also present in the blood to enable the bidirectional transference of adipose fat and blood glucose from the liver, and are a major component of human skin oils. (Wikipedia) De novo biosynthesis of triglycerides is also known as the phosphatidic acid pathway, and it is mainly associated with the liver and adipose tissue. All membrane-localized enzymes are coloured dark green in the image. First, dihydroxyacetone phosphate (or glycerone phosphate) from glycolysis is used by the cytosolic enzyme glycerol-3-phosphate dehydrogenase [NAD(+)] to synthesize sn-glycerol 3-phosphate. Second, the mitochondrial outer membrane enzyme glycerol-3-phosphate acyltransferase esterifies an acyl-group to the sn-1 position of sn-glycerol 3-phosphate to form 1-acyl-sn-glycerol 3-phosphate (lysophosphatidic acid or LPA). The next three steps are localized to the endoplasmic reticulum membrane. The enzyme 1-acyl-sn-glycerol-3-phosphate acyltransferase converts LPA into phosphatidic acid (1,2-diacyl-sn-glycerol 3-phosphate) by esterifying an acyl-group to the sn-2 position of the glycerol backbone. Next, magnesium-dependent phosphatidate phosphatase catalyzes the conversion of phosphatidic acid into diacylglycerol. Last, the enzyme diacylglycerol O-acyltransferase synthesizes triacylglycerol from diacylglycerol and a fatty acyl-CoA.

Reactions among these elements:
1. Dihydroxyacetone phosphate + NADH => Glycerol 3-phosphate + NAD; enzyme: Glycerol-3-phosphate dehydrogenase [NAD(+)], cytoplasmic (GPD1)
2. Myristoleoyl-CoA + Glycerol 3-phosphate => Coenzyme A + LysoPA(14:1(9Z)/0:0); enzyme: Glycerol-3-phosphate acyltransferase (GNPAT)
3. LysoPA(14:1(9Z)/0:0) + Docosanoyl-CoA => Coenzyme A + PA(14:1(9Z)/22:0); enzyme: 1-Acyl-sn-glycerol-3-phosphate acyltransferase (AGPAT1)
4. PA(14:1(9Z)/22:0) + Water => DG(14:1(9Z)/22:0/0:0) + Phosphate; enzyme: Phosphatidate phosphatase
5. DG(14:1(9Z)/22:0/0:0) + Meadoyl-CoA => TG(14:1(9Z)/22:0/20:3(5Z,8Z,11Z)) + Coenzyme A; enzyme: Diacylglycerol O-acyltransferase

Proteins:
Glycerol-3-phosphate dehydrogenase [NAD(+)], cytoplasmic (GPD1, Q5EA88)

Metabolites:
Coenzyme A; DG(14:1(9Z)/22:0/0:0); Dihydroxyacetone phosphate; Docosanoyl-CoA; Glycerol 3-phosphate; Hydrogen Ion; LysoPA(14:1(9Z)/0:0); Meadoyl-CoA; Myristoleoyl-CoA; NAD; NADH; PA(14:1(9Z)/22:0); Phosphate; TG(14:1(9Z)/22:0/20:3(5Z,8Z,11Z)); Water

References:
PMID 16305752, PMID 16276094, PMID 11860120, PMID 19393038, PMID 11827942, PMID 12077321